Path2Models BMID000000141904: Reactions with no subsystem (part 3 of 5)
Organism: Ketogulonicigenium vulgare (strain Y25)
707 reactions and 425 genes.

reaction | equation | compartment | EC | gene rule | PMID
MNXR62742_i | H(+) + NADPH + a 3-oxo-docosapentaenoyl [acp] <-> NADP(+) + 3R-hydroxy-docosapentaenoyl [acp] | intracellular | 1.1.1.100 | - | -
MNXR20969_i | H(+) + a 3-oxo-cis-Δ9-hexadecenoyl-[acp] + NADPH <-> a 3R-hydroxy cis Δ9-hexadecenoyl-[acp] + NADP(+) | intracellular | 1.1.1.100 | - | -
MNXR20970_i | a 3R-hydroxy cis Δ9-hexadecenoyl-[acp] <-> a trans-Δ3-cis-Δ9-hexadecenoyl-[acp] + H2O | intracellular | 4.2.1.59 | - | -
MNXR23864_i | H(+) + NADPH + a 3-oxo-hexanoyl-[acp] <-> an (R)-3-hydroxyhexanoyl-[acp] + NADP(+) | intracellular | 1.1.1.100 | - | -
MNXR23865_i | H2O + a trans hex-2-enoyl-[acp] <-> an (R)-3-hydroxyhexanoyl-[acp] | intracellular | 4.2.1.59 | - | -
MNXR64086_i | H(+) + a cis-delta17-3-oxo-C36:1-[acp] + NADPH <-> a cis-delta17-3-hydroxyC36:1-[acp] + NADP(+) | intracellular | 1.1.1.100 | - | -
MNXR62733_i | H(+) + NADPH + 3-oxo-eicosatrienoyl-CoA <-> NADP(+) + 3-hydroxy-eicosatrienoyl-CoA | intracellular | 1.1.1.100 | MetaCyc_GHQW_1141_MONOMER | -
MNXR23861_i | H(+) + NADPH + an acetoacetyl-[acp] <-> NADP(+) + a (R)-3-hydroxybutanoyl-[acp] | intracellular | 1.1.1.100 | MetaCyc_GHQW_1141_MONOMER | -
MNXR20006_i | H2O + a crotonyl-[acp] <-> a (R)-3-hydroxybutanoyl-[acp] | intracellular | 4.2.1.59 | - | -
MNXR62989_i | H(+) + NADPH + 3-oxo-docosapentaenoyl-CoA <-> NADP(+) + 3-hydroxy-docosapentaenoyl-CoA | intracellular | 1.1.1.100 | MetaCyc_GHQW_1141_MONOMER | -
benzoyl-CoA,NADPH:oxygen oxidoreductase (2,3-hydroxylating) | H(+) + benzoyl-CoA + dioxygen + NADPH <-> 2,3-dihydroxy-2,3-dihydrobenzoyl-CoA(4-) + NADP(+) | intracellular | 1.14.12.21 | - | -
MNXR24381_i | a (1'-hydroxy-3',5'-dioxo-2'-(3''-oxobutanoyl)cyclohexyl)-3,5-dioxohexanethioate-[PKS-acp] + NADPH <-> a (1',5'-dihydroxy-3'-oxo-2'-(3''-oxobutanoyl)cyclohexyl)-3,5-dioxohexanethioate-[PKS-acp] + NADP(+) | intracellular | 1.3.1.- | MetaCyc_GHQW_3089_MONOMER or MetaCyc_GHQW_535_MONOMER or MetaCyc_GHQW_643_MONOMER or MetaCyc_GHQW_646_MONOMER or MetaCyc_GHQW_654_MONOMER or MetaCyc_GHQW_1025_MONOMER | -
MNXR9994_i | H(+) + 3alpha,12alpha-dihydroxy-7-oxo-5beta-cholanate + NADPH <-> 7-epicholate + NADP(+) | intracellular | 1.1.1.201 | - | -
12beta-hydroxysteroid:NADP+ 12-oxidoreductase | H(+) + 3alpha,7alpha-dihydroxy-12-oxo-5beta-cholanate + NADPH <-> 3alpha,7alpha,12beta-trihydroxy-5beta-cholanate + NADP(+) | intracellular | 1.1.1.238 | - | -
3alpha,7alpha,12alpha-trihydroxy-5beta-cholanate:NADP+ 12-oxidoreductase | H(+) + 3alpha,7alpha-dihydroxy-12-oxo-5beta-cholanate + NADPH <-> cholate + NADP(+) | intracellular | 1.1.1.176 | - | -
MNXR21502_i | H(+) + NADH(2-) + 3-dehydrocholate <-> cholate + NAD(+) | intracellular | 1.1.1.- | - | -
3alpha,7alpha,12alpha-Trihydroxy-5beta-cholanate:NAD+ 7-oxidoreductase | H(+) + NADH(2-) + 3alpha,12alpha-dihydroxy-7-oxo-5beta-cholanate <-> cholate + NAD(+) | intracellular | 1.1.1.159 | MetaCyc_GHQW_2878_MONOMER | -
MNXR62429_i | H(+) + NADH(2-) + acetoacetyl-CoA <-> (S)-3-hydroxybutanoyl-CoA(4-) + NAD(+) | intracellular | 1.1.1.35 | MetaCyc_GHQW_1812_MONOMER | -
MNXR22345_i | H(+) + NADH(2-) + 3-[(3aS,4S,5R,7aS)-5-hydroxy-7a-methyl-1-oxo-octahydro-1H-inden-4-yl]-3-oxopropanoyl-CoA <-> NAD(+) + 3-[(3aS,4S,5R,7aS)-5-hydroxy-7a-methyl-1-oxo-octahydro-1H-inden-4-yl]-3-hydroxypropanoyl-CoA | intracellular | 1.1.1.35 | MetaCyc_GHQW_1812_MONOMER | -
MNXR22344_i | H2O + (2E)-3-[(3aS,4S,5R,7aS)-5-hydroxy-7a-methyl-1-oxo-octahydro-1H-inden-4-yl]prop-2-enoyl-CoA <-> 3-[(3aS,4S,5R,7aS)-5-hydroxy-7a-methyl-1-oxo-octahydro-1H-inden-4-yl]-3-hydroxypropanoyl-CoA | intracellular | 4.2.1.- | - | -
MNXR21331_i | H(+) + NADH(2-) + 4-hydroxybenzoyl-acetyl-CoA <-> 3-(4-hydroxyphenyl)-3-hydroxy-propionyl-CoA + NAD(+) | intracellular | 1.1.1.35 | MetaCyc_GHQW_1812_MONOMER | -
MNXR62629_i | H(+) + NADH(2-) + 3-oxohexanoyl-CoA <-> (S)-3-hydroxyhexanoyl-CoA + NAD(+) | intracellular | 1.1.1.35 | MetaCyc_GHQW_1812_MONOMER | -
MNXR62610_i | H(+) + NADH(2-) + 3-oxodecanoyl-CoA <-> (S)-3-hydroxydecanoyl-CoA + NAD(+) | intracellular | 1.1.1.35 | MetaCyc_GHQW_1812_MONOMER | -
MNXR61444_i | H(+) + NADH(2-) + 3-oxo-fatty acyl-CoA(4-) <-> a (3S)-3-hydroxyacyl-CoA + NAD(+) | intracellular | 1.1.1.211, 1.1.1.35 | MetaCyc_GHQW_1812_MONOMER | -
MNXR20333_i | H2O + a trans-2-enoyl-CoA <-> a (3S)-3-hydroxyacyl-CoA | intracellular | 4.2.1.17, 4.2.1.74 | - | -
MNXR20609_i | a (3R)-3-hydroxyacyl-CoA <-> a (3S)-3-hydroxyacyl-CoA | intracellular | 5.1.2.3 | - | -
Fe2+:NAD+ oxidoreductase | H(+) + 2 Fe(2+) + NAD(+) <-> NADH(2-) + 2 Fe(3+) | intracellular | 1.16.1.2, 1.16.1.7 | MetaCyc_GHQW_13_MONOMER | -
MNXR6821_i | H(+) + NADH(2-) + D-xylulose <-> D-arabinitol + NAD(+) | intracellular | 1.1.1.11 | - | -
MNXR61473_i | H(+) + NADH(2-) + a [lipoyl-carrier protein] N6-lipoyl-L-lysine <-> a [lipoyl-carrier protein] N6-dihydrolipoyl-L-lysine + NAD(+) | intracellular | 1.8.1.4 | MetaCyc_GHQW_111_MONOMER or MetaCyc_GHQW_414_MONOMER | -
MNXR22917_i | H(+) + NADH(2-) + a [2-oxoglutarate dehydrogenase E2 protein] N6-lipoyl-L-lysine <-> a [2-oxoglutarate dehydrogenase E2 protein] N6-dihydrolipoyl-L-lysine + NAD(+) | intracellular | 1.8.1.4 | MetaCyc_GHQW_115_MONOMER | -
MNXR22918_i | H(+) + NADH(2-) + an [apo BCAA dehydrogenase E2 protein] N6-lipoyl-L-lysine <-> an [apo BCAA dehydrogenase E2 protein] N6-dihydrolipoyl-L-lysine + NAD(+) | intracellular | 1.8.1.4 | - | -
MNXR19382_i | isobutyryl-CoA + an [apo BCAA dehydrogenase E2 protein] N6-dihydrolipoyl-L-lysine <-> an [apo BCAA dehydrogenase E2 protein] N6-S-[2-methylpropanoyl]dihydrolipoyl-L-lysine + CoA | intracellular | 2.3.1.168 | - | -
MNXR61463_i | H(+) + 3-methyl-2-oxobutanoate + an [apo BCAA dehydrogenase E2 protein] N6-lipoyl-L-lysine <-> an [apo BCAA dehydrogenase E2 protein] N6-S-[2-methylpropanoyl]dihydrolipoyl-L-lysine + CO(2) | intracellular | 1.2.4.4 | - | -
MNXR62231_i | 2-Hydroxymuconate semialdehyde + CO(2) <-> H(+) + H(+) + 2-hydroxy-5-carboxymuconate-6-semialdehyde | intracellular | - | - | -
MNXR21085_i | H(+) + 2-hydroxy-5-carboxymuconate-6-semialdehyde <-> 3,4-dihydroxybenzoate + dioxygen | intracellular | - | - | -
MNXR61914_i | 2 H2O + 4 ferricytochrome c <-> 4 a reduced c-type cytochrome + dioxygen | intracellular | 1.9.3.1 | MetaCyc_GHQW_686_MONOMER or MetaCyc_GHQW_767_MONOMER or MetaCyc_GHQW_772_MONOMER or MetaCyc_GHQW_2444_MONOMER | -
MNXR61920_i | 2 H(+) + 2 a reduced c-type cytochrome + pyruvate <-> 2 ferricytochrome c + (R)-lactate | intracellular | 1.1.2.4 | MetaCyc_GHQW_731_MONOMER | -
MNXR61976_i | H2O + 2 ferricytochrome c + hydroxylamine <-> 5 H(+) + nitrite + 2 a reduced c-type cytochrome | intracellular | 1.7.2.- | - | -
MNXR63084_i | a reduced c-type cytochrome + an oxidized cytochrome c554 <-> a reduced cytochrome c554 + ferricytochrome c | intracellular | - | - | -
MNXR61446_i | 2 H(+) + 2 a reduced cytochrome c-553 + pyruvate <-> 2 an oxidized cytochrome c-553 + (R)-lactate | intracellular | 1.1.2.5 | MetaCyc_GHQW_742_MONOMER | -
MNXR22261_i | H(+) + 2-iminoacetate + hydrogen peroxide <-> glycine + dioxygen | intracellular | 1.4.3.19 | - | -
MNXR24757_i | H2O + an oxidized electron-transfer flavoprotein + sarcosine <-> a reduced electron-transfer flavoprotein + glycine + formaldehyde | intracellular | 1.5.8.3 | MetaCyc_GHQW_2989_MONOMER | -
MNXR61857_i | an oxidized electron-transfer flavoprotein + a 2,3,4-saturated fatty acyl CoA <-> a reduced electron-transfer flavoprotein + a trans-2-enoyl-CoA | intracellular | 1.3.8.- | - | -
MNXR20180_i | crotonoyl-CoA(4-) + a reduced electron-transfer flavoprotein <-> an oxidized electron-transfer flavoprotein + butanoyl-CoA | intracellular | 1.3.8.1 | - | -
MNXR62627_i | CoA + 3-oxohexanoyl-CoA <-> acetyl-CoA(4-) + butanoyl-CoA | intracellular | 2.3.1.16 | - | -
MNXR22325_i | CoA + 3,22-dioxochol-4-en-24-oyl-CoA <-> acetyl-CoA(4-) + 3-oxo-23,24-bisnorchol-4-en-22-oyl-CoA | intracellular | 2.3.1.16 | MetaCyc_GHQW_3175_MONOMER | -
MNXR22346_i | H2O + 3-[(3aS,4S,5R,7aS)-5-hydroxy-7a-methyl-1-oxo-octahydro-1H-inden-4-yl]-3-oxopropanoyl-CoA <-> H(+) + 3-[(3aS,4S,5R,7aS)-5-hydroxy-7a-methyl-1-oxo-octahydro-1H-indene-4-carboxylate + acetyl-CoA(4-) | intracellular | 3.1.2.- | - | -
MNXR63950_i | CoA + 3-oxo-5,6-dehydrosuberyl-CoA <-> acetyl-CoA(4-) + 2,3-dehydroadipyl-CoA | intracellular | 2.3.1.16, 2.3.1.n11 | MetaCyc_GHQW_3175_MONOMER | -
MNXR63951_i | H2O + 2,3-dehydroadipyl-CoA <-> 3-hydroxyadipyl-CoA | intracellular | 4.2.1.17 | - | -
MNXR63203_i | H(+) + 3-hydroxyadipyl-CoA <-> 3,6-lactone of 3-hydroxyadinyl-CoA + H2O | intracellular | - | - | -
MNXR63875_i | a biotinylated [BCCP dimer] + malonyl-CoA <-> a carboxylated-biotinylated [BCCP dimer] + acetyl-CoA(4-) | intracellular | 6.4.1.2 | MetaCyc_GHQW_586_MONOMER | -
MNXR61851_i | CoA + acetoacetyl-CoA <-> 2 acetyl-CoA(4-) | intracellular | 2.3.1.9 | MetaCyc_GHQW_3175_MONOMER | -
MNXR20687_i | acetoacetate + L-3-aminobutanoyl-CoA(3-) <-> acetyl-CoA(4-) + (5S)-5-amino-3-oxohexanoic acid zwitterion | intracellular | - | - | -
MNXR61623_i | acetoacetate + butanoyl-CoA <-> butyrate + acetoacetyl-CoA | intracellular | 2.8.3.9 | MetaCyc_GHQW_3177_MONOMER | -
MNXR20332_i | a cis-3-enoyl-CoA <-> a trans-2-enoyl-CoA | intracellular | 5.3.3.8 | - | -
methanol:hydrogen-peroxide oxidoreductase | 2 H2O + formaldehyde <-> methanol + hydrogen peroxide | intracellular | 1.11.1.21, 1.11.1.6, 1.11.1.7 | EIO_2937 or EIO_2293 | -
MNXR21002_i | H(+) + methanol + indole-3-acetate <-> methyl indole-3-acetate + H2O | intracellular | 3.1.1.1 | MetaCyc_GHQW_3356_MONOMER or MetaCyc_GHQW_1654_MONOMER | -
MNXR62209_i | H2O + methyl (-)-jasmonate <-> H(+) + methanol + jasmonate | intracellular | 3.1.1.1 | MetaCyc_GHQW_3356_MONOMER or MetaCyc_GHQW_1654_MONOMER | -
MNXR24752_i | H(+) + methanol + salicylate <-> methyl salicylate + H2O | intracellular | 3.1.1.1 | MetaCyc_GHQW_3356_MONOMER or MetaCyc_GHQW_1654_MONOMER | -
R09093 | (6R)-5,10-methylenetetrahydrofolate + H2O <-> formaldehyde + (6S)-5,6,7,8-tetrahydrofolate | intracellular | - | - | -
MNXR62026_i | (6S)-5,6,7,8-tetrahydrofolate + N-formylmethionyl-tRNA(fMet) <-> 10-formyltetrahydrofolate(2-) + L-methionyl-tRNA(fMet) | intracellular | 2.1.2.9 | MetaCyc_GHQW_614_MONOMER | -
MNXR63891_i | 2-amino-3-hydroxybutanoic acid <-> glycine + acetaldehyde | intracellular | 4.1.2.5 | MetaCyc_GHQW_2173_MONOMER | -
MNXR1047_i | 2 H2O + acetaldehyde <-> hydrogen peroxide + ethanol | intracellular | 1.11.1.6 | MetaCyc_GHQW_2936_MONOMER or MetaCyc_GHQW_2293_MONOMER | -
MNXR23435_i | ethanol + phosphate <-> ethyl phosphate(2-) + H2O | intracellular | 3.1.3.1 | MetaCyc_GHQW_37_MONOMER or MetaCyc_GHQW_2470_MONOMER or MetaCyc_GHQW_2516_MONOMER | -
fluoroacetaldehyde:L-threonine aldehydetransferase | 4-fluoro-L-threonine zwitterion + acetaldehyde <-> L-threonine zwitterion + fluoroacetaldehyde | intracellular | 2.2.1.8 | - | -
MNXR21689_i | fluoroacetaldehyde + glycerone phosphate <-> 5-fluoro-5-deoxy-d-ribulose-1-phosphate | intracellular | - | - | -
MNXR21688_i | 5-fluoro-5-deoxy-D-ribose-1-phosphate <-> 5-fluoro-5-deoxy-d-ribulose-1-phosphate | intracellular | 5.3.1.- | - | -
pyruvate carboxy-lyase (acetaldehyde-forming) | H(+) + pyruvate <-> CO(2) + acetaldehyde | intracellular | 4.1.1.1, 4.1.1.7, 4.1.1.72, 4.1.1.74, 4.1.1.82 | MetaCyc_GHQW_3284_MONOMER or MetaCyc_GHQW_243_MONOMER or MetaCyc_GHQW_1360_MONOMER | -
MNXR11510_i | 2 H(+) + urea-1-carboxylate + ADP + phosphate <-> urea + CO(2) + H2O + ATP | intracellular | 6.3.4.6 | - | -
R03758 | 2 H(+) + L-2-amino-3-oxobutanoate <-> ammonioacetone + CO(2) | intracellular | 1.1.1.103 | - | -
MNXR63708_i | H(+) + all-trans-Heptaprenyl diphosphate + 1,4-dihydroxy-2-naphthoate <-> diphosphate(3-) + CO(2) + demethylmenaquinol-7 | intracellular | 2.5.1.74 | - | -
MNXR62488_i | H(+) + menaquinol-7 + S-adenosyl-L-homocysteine <-> S-adenosyl-L-methionine + demethylmenaquinol-7 | intracellular | 2.1.1.163 | MetaCyc_GHQW_2961_MONOMER | -
MNXR1632_i | H(+) + S-adenosyl-L-homocysteine + ubiquinol-8 <-> S-adenosyl-L-methionine + 3-demethylubiquinol-8 | intracellular | 2.1.1.64 | MetaCyc_GHQW_3049_MONOMER | -
MNXR62055_i | H2O + 3-demethylubiquinol-8 + an oxidized electron acceptor <-> 5-methoxy-2-methyl-3-octaprenylhydroquinone + AH2 + dioxygen | intracellular | 1.14.-.- | MetaCyc_GHQW_1000_MONOMER | -
MNXR36762_i | H(+) + 5-methoxy-2-methyl-3-octaprenylhydroquinone + S-adenosyl-L-homocysteine <-> S-adenosyl-L-methionine + 6-methoxy-2-octaprenylhydroquinone | intracellular | 2.1.1.201 | MetaCyc_GHQW_2390_MONOMER | -
MNXR36761_i | H2O + NADP(+) + 6-methoxy-2-octaprenylhydroquinone <-> H(+) + 2-methoxy-6-(all-trans-octaprenyl)phenol + dioxygen + NADPH | intracellular | 1.14.13.- | MetaCyc_GHQW_1000_MONOMER | -
superoxide:superoxide oxidoreductase | 2 H(+) + 2 superoxide <-> hydrogen peroxide + dioxygen | intracellular | 1.15.1.1 | MetaCyc_GHQW_2970_MONOMER or MetaCyc_GHQW_1358_MONOMER | -
MNXR26467_i | H(+) + urate + H2O + dioxygen <-> 5-hydroxyisouric acid + hydrogen peroxide | intracellular | 1.7.3.3 | - | -
L-phenylalanine,tetrahydrobiopterin:oxygen oxidoreductase(4-hydroxylating) | 5,6,7,8-tetrahydrobiopterin + dioxygen + L-phenylalanine <-> 4a-hydroxytetrahydrobiopterin + L-tyrosine zwitterion | intracellular | 1.14.16.1 | - | -
MNXR37718_i | 4a-hydroxytetrahydrobiopterin <-> H2O + 7,8-dihydrobiopterin | intracellular | 4.2.1.96 | MetaCyc_GHQW_495_MONOMER | -
MNXR37719_i | 5,6,7,8-tetrahydrobiopterin + NAD(+) <-> H(+) + NADH(2-) + 7,8-dihydrobiopterin | intracellular | 1.5.1.- | - | -
Dihydrolipoamide:NAD+ oxidoreductase | H(+) + NADH(2-) + lipoamide <-> (R)-dihydrolipoamide + NAD(+) | intracellular | 1.8.1.4 | MetaCyc_GHQW_111_MONOMER or MetaCyc_GHQW_414_MONOMER | -
RXN-13872 | NAD(+) <-> cyclic ADP-ribose: C15H20N5O13P2 + nicotinamide | intracellular | - | - | -
RXN-13873 | cyclic ADP-ribose: C15H20N5O13P2 + H2O <-> ADP-D-ribose + H(+) | intracellular | - | - | -
R04049 | H(+) + NADH(2-) + 3-dehydro-2-deoxy-D-gluconate <-> 2-deoxy-D-gluconate + NAD(+) | intracellular | 1.1.1.125 | MetaCyc_GHQW_302_MONOMER | -
MNXR4977_i | H(+) + NADH(2-) + D-tagaturonate <-> D-altronate + NAD(+) | intracellular | 1.1.1.58 | - | -
MNXR23804_i | H(+) + NADH(2-) + (3S)-3-isopropenyl-6-oxoheptanoate <-> (3S,6R)-6-hydroxy-3-isopropenylheptanoate + NAD(+) | intracellular | - | - | -
MNXR22914_i | H(+) + NADH(2-) + 3-methylthiopropanal <-> 3-methylthiopropanol + NAD(+) | intracellular | 1.1.1.1 | MetaCyc_GHQW_283_MONOMER | -
Secondary_alcohol:NAD+ oxidoreductase | H(+) + NADH(2-) + ketone <-> a secondary alcohol + NAD(+) | intracellular | 1.1.1.1, 1.1.1.- | MetaCyc_GHQW_3180_MONOMER or MetaCyc_GHQW_283_MONOMER | -
(S)-2-Hydroxy-acid:oxygen 2-oxidoreductase | hydrogen peroxide + a 2-oxocarboxylate <-> a (2S)-2-hydroxycarboxylate + dioxygen | intracellular | 1.1.3.15 | MetaCyc_GHQW_291_MONOMER | -
ammonia monooxygenase | H2O + hydroxylamine + an oxidized electron acceptor <-> NH4(+) + AH2 + dioxygen | intracellular | 1.14.99.39 | - | -
MNXR63686_i | H(+) + 2-dehydro-L-idonate + AH2 <-> L-sorbosone 2,6-lactone + H2O + an oxidized electron acceptor | intracellular | 1.1.1.- | MetaCyc_GHQW_3304_MONOMER or MetaCyc_GHQW_536_MONOMER | -
MNXR63616_i | L-xylo-hexos-2-ulose <-> L-sorbosone 2,6-lactone | intracellular | - | - | -
MNXR63618_i | H(+) + ascorbate + AH2 <-> L-sorbosone 1,4-lactone + an oxidized electron acceptor | intracellular | - | MetaCyc_GHQW_3304_MONOMER or MetaCyc_GHQW_536_MONOMER | -
MNXR63617_i | L-xylo-hexos-2-ulose <-> L-sorbosone 1,4-lactone | intracellular | - | - | -
D-Gluconate:acceptor 2-oxidoreductase | AH2 + 2-dehydro-D-gluconate <-> D-gluconate + an oxidized electron acceptor | intracellular | 1.1.99.3 | MetaCyc_GHQW_3193_MONOMER or MetaCyc_GHQW_519_MONOMER or MetaCyc_GHQW_520_MONOMER | -
MNXR62000_i | pyruvate + AH2 <-> (S)-lactate + an oxidized electron acceptor | intracellular | - | MetaCyc_GHQW_731_MONOMER | -
MNXR63676_i | AH2 + benzoylsuccinyl-CoA <-> 2-carboxymethyl-3-hydroxyphenylpropionyl-CoA + an oxidized electron acceptor | intracellular | - | MetaCyc_GHQW_1812_MONOMER | -
L-sorbose:acceptor 1-oxidoreductase | AH2 + L-xylo-hexos-2-ulose <-> L-sorbopyranose + an oxidized electron acceptor | intracellular | 1.1.99.32 | - | -
D-Sorbitol:(acceptor) 1-oxidoreductase | AH2 + L-sorbopyranose <-> D-glucitol + an oxidized electron acceptor | intracellular | 1.1.99.21 | MetaCyc_GHQW_329_MONOMER | -
D-Gluconate:NADP+ 5-oxidoreductase | H(+) + NADPH + 5-dehydro-D-gluconate <-> D-gluconate + NADP(+) | intracellular | 1.1.1.69 | MetaCyc_GHQW_1893_MONOMER | -
MNXR63963_i | H(+) + 2 ferric (2,3-dihydroxybenzoylserine)3 + NADPH <-> 2 Fe(2+) + NADP(+) + 2 (2,3-dihydroxybenzoylserine)3 | intracellular | 1.16.1.9 | MetaCyc_GHQW_13_MONOMER | -
MNXR63954_i | H(+) + 2 iron chelate + NADPH <-> 2 Fe(2+) + NADP(+) + 2 a siderophore | intracellular | 1.16.1.9 | MetaCyc_GHQW_13_MONOMER | -
reduced-riboflavin:NADP+ oxidoreductase | 2 H(+) + riboflavin + NADPH <-> H(+) + reduced riboflavin + NADP(+) | intracellular | 1.5.1.30, 1.5.1.41 | MetaCyc_GHQW_2249_MONOMER | -
MNXR24132_i | H(+) + a trans-Δ3-cis-Δ5-dodecenoyl-[acp] + NADPH <-> a cis-Δ5-dodecenoyl-[acp] + NADP(+) | intracellular | 1.3.1.10 | - | -
MNXR37315_i | a 3-oxo-cis-Δ7-tetradecenoyl-[acp] + CO(2) + holo-[acyl-carrier protein] <-> a cis-Δ5-dodecenoyl-[acp] + a malonyl-[acp] | intracellular | 2.3.1.41 | MetaCyc_GHQW_3053_MONOMER | -
MNXR37790_i | a 3-oxo-petroslinoyl-[acp] + CO(2) + holo-[acyl-carrier protein] <-> a Δ4-hexadecenoyl-[acp] + a malonyl-[acp] | intracellular | - | - | -
MNXR61508_i | CO(2) + a 3-oxoacyl-[acp] + holo-[acyl-carrier protein] <-> a malonyl-[acp] + acyl-[acyl-carrier protein] | intracellular | 2.3.1.41 | MetaCyc_GHQW_3053_MONOMER | -
MNXR64038_i | a cis-docos-3-enoyl-[acp] + a malonyl-[acp] <-> a cis-delta5-3-oxo-C24:1-[acp] + CO(2) + holo-[acyl-carrier protein] | intracellular | 2.3.1.41 | - | -
MNXR37201_i | holo-[acyl-carrier protein] + Kdo2-lipid A(6-) <-> (KDO)2-(lauroyl)-lipid IVA + a myristoyl-[acp] | intracellular | 2.3.1.- | - | -
MNXR37885_i | CO(2) + a 3-oxo-palmitoyl-[acp] + holo-[acyl-carrier protein] <-> a myristoyl-[acp] + a malonyl-[acp] | intracellular | 2.3.1.41 | - | -
MNXR63797_i | H(+) + a myristoyl-[acp] + malonyl-CoA <-> CoA + CO(2) + a 3-oxo-palmitoyl-[acp] | intracellular | 2.3.1.41 | MetaCyc_GHQW_3053_MONOMER | -
MNXR63793_i | H(+) + a hexanoyl-[acp] + malonyl-CoA <-> CoA + CO(2) + a 3-oxo-octanoyl-[acp] | intracellular | 2.3.1.41 | MetaCyc_GHQW_3053_MONOMER | -
MNXR64047_i | a cis-delta13-C32:1-[acp] + a malonyl-[acp] <-> a cis-delta15-3-oxo-C34:1-[acp] + CO(2) + holo-[acyl-carrier protein] | intracellular | 2.3.1.41 | - | -
MNXR64034_i | a cis-delta11-C30:1-[acp] + a malonyl-[acp] <-> a cis-delta13-3-oxo-C32:1-[acp] + CO(2) + holo-[acyl-carrier protein] | intracellular | 2.3.1.41 | - | -
MNXR64045_i | a cis-delta5-C24:1-[acp] + a malonyl-[acp] <-> a cis-delta7-3-oxo-C26:1-[acp] + CO(2) + holo-[acyl-carrier protein] | intracellular | 2.3.1.41 | - | -
MNXR64020_i | a cis-delta11-3-oxo-C30:1-[acp] + CO(2) + holo-[acyl-carrier protein] <-> a cis-delta9-C28:1-[acp] + a malonyl-[acp] | intracellular | 2.3.1.41 | - | -
MNXR64009_i | a cis-delta17-C36:1-[acp] + a malonyl-[acp] <-> a cis-delta19-3-oxo-C38:1-[acp] + CO(2) + holo-[acyl-carrier protein] | intracellular | 2.3.1.41 | - | -
MNXR64084_i | a cis-delta15-C34:1-[acp] + a malonyl-[acp] <-> a cis-delta17-3-oxo-C36:1-[acp] + CO(2) + holo-[acyl-carrier protein] | intracellular | 2.3.1.41 | - | -
MNXR37413_i | a 3-oxo-pimelyl-[acp] methyl ester + CO(2) + holo-[acyl-carrier protein] <-> a glutaryl-[acp] methyl ester + a malonyl-[acp] | intracellular | 2.3.1.41 | - | -
MNXR64033_i | a cis-delta7-C26:1-[acp] + a malonyl-[acp] <-> a cis-delta9-3-oxo-C28:1-[acp] + CO(2) + holo-[acyl-carrier protein] | intracellular | 2.3.1.41 | - | -
MNXR37880_i | CO(2) + a 3-oxo-hexanoyl-[acp] + holo-[acyl-carrier protein] <-> a butyryl-[acp] + a malonyl-[acp] | intracellular | 2.3.1.41 | - | -
MNXR63792_i | H(+) + a butyryl-[acp] + malonyl-CoA <-> CoA + CO(2) + a 3-oxo-hexanoyl-[acp] | intracellular | 2.3.1.41 | MetaCyc_GHQW_3053_MONOMER | -
MNXR55115_i | H(+) + H(+) + 3-ureido-isobutyrate + H2O <-> CO(2) + NH4(+) + (R)-3-aminoisobutyric acid zwitterion | intracellular | 3.5.1.6 | MetaCyc_GHQW_3237_MONOMER | -
MNXR63788_i | H(+) + a palmitoyl-[acp] + malonyl-CoA <-> a 3-oxo-stearoyl-[acp] + CoA + CO(2) | intracellular | 2.3.1.41 | MetaCyc_GHQW_3053_MONOMER | -
RXN3O-1803 | a palmitoyl-[acp] + a malonyl-[acp] <-> a 3-oxo-stearoyl-[acp] + CO(2) + holo-[acyl-carrier protein] | intracellular | - | - | -
MNXR64018_i | a cis-delta19-C38:1-[acp] + a malonyl-[acp] <-> a cis-delta21-3-oxo-C40:1-[acp] + CO(2) + holo-[acyl-carrier protein] | intracellular | 2.3.1.41 | - | -
MNXR37883_i | CO(2) + a 3-oxo-dodecanoyl-[acp] + holo-[acyl-carrier protein] <-> a decanoyl-[acp] + a malonyl-[acp] | intracellular | 2.3.1.41 | - | -
MNXR63795_i | H(+) + a decanoyl-[acp] + malonyl-CoA <-> CoA + CO(2) + a 3-oxo-dodecanoyl-[acp] | intracellular | 2.3.1.41 | MetaCyc_GHQW_3053_MONOMER | -
MNXR62641_i | 2 H(+) + 2-Methyl-4-amino-5-hydroxymethylpyrimidine diphosphate + (R,Z)- 2-(2-carboxy-4-methylthiazol-5(2H)-ylidene)ethyl phosphate <-> diphosphate(3-) + CO(2) + thiamine(1+) monophosphate(2-) | intracellular | 2.5.1.3 | MetaCyc_GHQW_1699_MONOMER | -
MNXR62640_i | 2 H(+) + 2-Methyl-4-amino-5-hydroxymethylpyrimidine diphosphate + 2-(2-carboxy-4-methylthiazol-5-yl)ethyl phosphate <-> diphosphate(3-) + CO(2) + thiamine(1+) monophosphate(2-) | intracellular | 2.5.1.3 | MetaCyc_GHQW_1699_MONOMER | -
MNXR55347_i | diphosphate(3-) + AMP + α-linolenoyl-CoA <-> CoA + ATP + alpha-linolenate | intracellular | 6.2.1.3 | MetaCyc_GHQW_2048_MONOMER | -
MNXR22341_i | diphosphate(3-) + AMP + 3-[(3aS,4S,7aS)-7a-methyl-1,5-dioxo-octahydro-1H-inden-4-yl]propanoyl-CoA <-> CoA + ATP + 9,17-dioxo-1,2,3,4,10,19-hexanorandrostan-5-oate | intracellular | 6.2.1.3 | MetaCyc_GHQW_2048_MONOMER | -
MNXR64141_i | diphosphate(3-) + AMP + a 3-methyl-branched 2,3,4-saturated fatty acyl-CoA <-> CoA + ATP + a 3-methyl-branched 2,3,4-saturated fatty acid | intracellular | 6.2.1.- | MetaCyc_GHQW_2048_MONOMER | -
MNXR2015_i | diphosphate(3-) + AMP + linoleoyl-CoA(4-) <-> CoA + linoleate + ATP | intracellular | 6.2.1.3 | MetaCyc_GHQW_2048_MONOMER | -
RXN66-483 | a 2-methyl branched 2,3,4-saturated fatty acid: + CoA + ATP <-> a 2-methyl branched 2,3,4-saturated fatty acyl-CoA: + diphosphate(3-) + AMP | intracellular | - | MetaCyc_GHQW_2048_MONOMER | -
MNXR2041_i | diphosphate(3-) + AMP + octanoyl-CoA(4-) <-> CoA + ATP + octanoate | intracellular | 6.2.1.2, 6.2.1.3 | MetaCyc_GHQW_2048_MONOMER | -
MNXR20434_i | ATP + a glutamine synthase <-> diphosphate(3-) + adenylyl-glutamine synthase | intracellular | 2.7.7.42 | MetaCyc_GHQW_192_MONOMER | -
MNXR24017_i | diphosphate(3-) + a carboxy-adenylated-[ThiS sulfur-carrier protein] <-> a ThiS sulfur-carrier protein + ATP | intracellular | 2.7.7.73 | - | -
MNXR24802_i | 2-iminoacetate + 1-deoxy-D-xylulose 5-phosphate(2-) + a thiocarboxy-adenylated-[ThiS-Protein] <-> a ThiS sulfur-carrier protein + 2 H2O + (R,Z)- 2-(2-carboxy-4-methylthiazol-5(2H)-ylidene)ethyl phosphate | intracellular | 2.8.1.10 | - | -
GTP:GTP guanylyltransferase | 2 diphosphate(3-) + c-di-GMP(2-) <-> 2 GTP | intracellular | 2.7.7.65 | MetaCyc_GHQW_322_MONOMER or MetaCyc_GHQW_1033_MONOMER or MetaCyc_GHQW_1528_MONOMER | -
MNXR63715_i | 4-hydroxybenzoate + all-trans-Heptaprenyl diphosphate <-> diphosphate(3-) + 3-heptaprenyl-4-hydroxybenzoate | intracellular | 2.5.1.39 | MetaCyc_GHQW_577_MONOMER | -
MNXR56197_i | H(+) + diphosphate(3-) + 3-decaprenyl-4-hydroxybenzoate <-> 4-hydroxybenzoate + all-trans-decaprenyl diphosphate | intracellular | 2.5.1.39 | MetaCyc_GHQW_577_MONOMER | -
MNXR21421_i | 4-hydroxybenzoate + a polyisoprenyl diphosphate <-> diphosphate(3-) + a 4-hydroxy-3-polyprenylbenzoate | intracellular | 2.5.1.39 | MetaCyc_GHQW_577_MONOMER | -
MNXR63935_i | Dimethylallyl diphosphate + polynucleotide <-> diphosphate(3-) + a tRNA containing N6-dimethylallyladenosine | intracellular | 2.5.1.75 | MetaCyc_GHQW_1088_MONOMER | -
MNXR22359_i | diphosphate(3-) + AMP + 3,24-dioxocholest-4-en-26-oyl-CoA <-> CoA + ATP + 3,24-dioxo-cholest-4-en-26-oate | intracellular | 6.2.1.- | - | -
MNXR62686_i | 2 H(+) + propanoyl-CoA + 3,24-dioxo-cholest-4-en-26-oate <-> 3-oxo-24-(isopropanoyl)-cholest-4,24-dien-26-oyl-CoA + H2O | intracellular | 3.1.2.- | - | -
Deoxynucleoside triphosphate:DNA deoxynucleotidyltransferase | 2'-deoxyribonucleoside triphosphate + DNA <-> diphosphate(3-) + DNA | intracellular | 2.7.7.31, 2.7.7.49, 2.7.7.7 | MetaCyc_GHQW_7_MONOMER or MetaCyc_GHQW_180_MONOMER or MetaCyc_GHQW_181_MONOMER or MetaCyc_GHQW_891_MONOMER or MetaCyc_GHQW_1676_MONOMER or MetaCyc_GHQW_2032_MONOMER or MetaCyc_GHQW_2151_MONOMER or MetaCyc_GHQW_2386_MONOMER or MetaCyc_GHQW_2448_MONOMER or MetaCyc_GHQW_2757_MONOMER | -
MNXR61738_i | DNA + an alkylated nucleobase <-> an alkylated DNA + H2O | intracellular | 3.2.2.21 | MetaCyc_GHQW_2938_MONOMER or MetaCyc_GHQW_1655_MONOMER or MetaCyc_GHQW_1954_MONOMER | -